# Fructose and mannose metabolism - Lactococcus lactis subsp. lactis KF147
KEGG pathway llk00051
Organism: Lactococcus lactis subsp. lactis KF147 (Prokaryotes > Bacteria > Bacilli > Lactococcus)
Genes are placed on KEGG's reference pathway by orthology. The organism may not use every step.
Class: Metabolism > Carbohydrate metabolism

## Reactions
- D-Fructose 6-phosphate <=> D-Mannose 6-phosphate. D-Mannose 6-phosphate <=> D-Fructose 6-phosphate (R00772, EC 5.3.1.8). Catalysed by mannose-6-phosphate isomerase: manA (LLKF_0789).
- D-Fructose => D-Fructose 6-phosphate. ATP + D-Fructose <=> ADP + D-Fructose 6-phosphate (R00760, EC 2.7.1.4). Catalysed by fructokinase: scrK (LLKF_0664), fruK (LLKF_1601).
- D-Fructose 6-phosphate => D-Fructose 1,6-bisphosphate. ATP + D-Fructose 6-phosphate <=> ADP + D-Fructose 1,6-bisphosphate (R00756, EC 2.7.1.11). Catalysed by 6-phosphofructokinase 1: pfkA (LLKF_1424).
- D-Fructose 1,6-bisphosphate => D-Fructose 6-phosphate. D-Fructose 1,6-bisphosphate + H2O <=> D-Fructose 6-phosphate + Orthophosphate (R00762, EC 3.1.3.11). Catalysed by fructose-1,6-bisphosphatase III: fbp (LLKF_0253), fbp (LLKF_2269).
- D-Fructose 1,6-bisphosphate <=> D-Glyceraldehyde 3-phosphate. D-Fructose 1,6-bisphosphate <=> Glycerone phosphate + D-Glyceraldehyde 3-phosphate (R01068, EC 4.1.2.13). Catalysed by fructose-bisphosphate aldolase, class II: fbaA (LLKF_2102).
- D-Glyceraldehyde 3-phosphate <=> Glycerone phosphate (R01015, EC 5.3.1.1). Catalysed by triosephosphate isomerase (TIM): tpiA (LLKF_1159).
- D-Fructose 1-phosphate <=> Glycerone phosphate + D-Glyceraldehyde (R02568, EC 4.1.2.13). Catalysed by fructose-bisphosphate aldolase, class II: fbaA.
- D-Fructose 1-phosphate => D-Fructose 1,6-bisphosphate. ATP + D-Fructose 1-phosphate <=> ADP + D-Fructose 1,6-bisphosphate (R13203, EC 2.7.1.56). Catalysed by 1-phosphofructokinase: fruB (LLKF_0987).
- D-Fructose => D-Fructose 1-phosphate. Protein N(pi)-phospho-L-histidine + D-Fructose <=> Protein histidine + D-Fructose 1-phosphate (R03232, EC 2.7.1.202). Catalysed by fructose PTS system EIIA component: fptA (LLKF_1701); fructose PTS system EIIB component: fptB (LLKF_1702); fructose PTS system EIIBC or EIIC component: fptC (LLKF_1703), fruA (LLKF_0988).
- D-Mannose => D-Mannose 6-phosphate. Protein N(pi)-phospho-L-histidine + D-Mannose <=> Protein histidine + D-Mannose 6-phosphate (R02630, EC 2.7.1.191). Catalysed by mannose PTS system EIIAB component: ptnAB (LLKF_1868); mannose PTS system EIIC component: ptnC (LLKF_1869); mannose PTS system EIID component: ptnD (LLKF_1870).
- alpha-D-Glucose <=> D-Fructose (R00878, EC 5.3.1.5). Catalysed by xylose isomerase: xylA (LLKF_1629).
- D-Mannitol 1-phosphate <=> D-Fructose 6-phosphate. D-Mannitol 1-phosphate + NAD+ <=> D-Fructose 6-phosphate + NADH + H+ (R00758, EC 1.1.1.17). Catalysed by mannitol-1-phosphate 5-dehydrogenase: mtlD (LLKF_0026).
- Mannitol => D-Mannitol 1-phosphate. Protein N(pi)-phospho-L-histidine + Mannitol <=> Protein histidine + D-Mannitol 1-phosphate (R02704, EC 2.7.1.197). Catalysed by mannitol PTS system EIIA component: mtlF (LLKF_0025); mannitol PTS system EIICBA or EIICB component: mtlA (LLKF_0023).
